De Novo Triacylglycerol Biosynthesis TG(a-21:0/a-25:0/17:0) (SMP0038364, PW039268)

Organism: Homo sapiens
Category: Metabolite Pathway / Metabolic

Description:
A triglyceride (TG, triacylglycerol, TAG, or triacylglyceride) is an ester derived from glycerol and three fatty acids. Triglycerides are the main constituents of body fat in humans and other animals, as well as vegetable fat. They are also present in the blood to enable the bidirectional transference of adipose fat and blood glucose from the liver, and are a major component of human skin oils. (Wikipedia) De novo biosynthesis of triglycerides is also known as the phosphatidic acid pathway, and it is mainly associated with the liver and adipose tissue. All membrane-localized enzymes are coloured dark green in the image. First, dihydroxyacetone phosphate (or glycerone phosphate) from glycolysis is used by the cytosolic enzyme glycerol-3-phosphate dehydrogenase [NAD(+)] to synthesize sn-glycerol 3-phosphate. Second, the mitochondrial outer membrane enzyme glycerol-3-phosphate acyltransferase esterifies an acyl-group to the sn-1 position of sn-glycerol 3-phosphate to form 1-acyl-sn-glycerol 3-phosphate (lysophosphatidic acid or LPA). The next three steps are localized to the endoplasmic reticulum membrane. The enzyme 1-acyl-sn-glycerol-3-phosphate acyltransferase converts LPA into phosphatidic acid (1,2-diacyl-sn-glycerol 3-phosphate) by esterifying an acyl-group to the sn-2 position of the glycerol backbone. Next, magnesium-dependent phosphatidate phosphatase catalyzes the conversion of phosphatidic acid into diacylglycerol. Last, the enzyme diacylglycerol O-acyltransferase synthesizes triacylglycerol from diacylglycerol and a fatty acyl-CoA.

Proteins:
Glycerol-3-phosphate acyltransferase 1, mitochondrial (GPAM, Q9HCL2); Glycerol-3-phosphate dehydrogenase [NAD(+)], cytoplasmic (GPD1, P21695); 1-acyl-sn-glycerol-3-phosphate acyltransferase alpha (AGPAT1, Q99943); Diacylglycerol O-acyltransferase 1 (DGAT1, O75907); Phosphatidate phosphatase LPIN1 (LPIN1, Q14693)

Metabolites:
Anteisoheneicosanoyl-CoA; Anteisopentacosanoyl-CoA; Coenzyme A; DG(a-21:0/a-25:0/0:0); Dihydroxyacetone phosphate; Glycerol 3-phosphate; Heptadecanoyl-CoA; Hydrogen Ion; LPA(a-21:0/0:0); NAD; NADH; PA(a-21:0/a-25:0); Phosphate; TG(a-21:0/a-25:0/17:0); Water

Reactions and transport:
1. NADH + Dihydroxyacetone phosphate + Hydrogen Ion => NAD + Glycerol 3-phosphate; catalysed by Glycerol-3-phosphate dehydrogenase [NAD(+)], cytoplasmic (GPD1)
2. Anteisoheneicosanoyl-CoA + Glycerol 3-phosphate => Coenzyme A + LPA(a-21:0/0:0); catalysed by Glycerol-3-phosphate acyltransferase 1, mitochondrial (GPAM)
3. Anteisopentacosanoyl-CoA + LPA(a-21:0/0:0) => Coenzyme A + PA(a-21:0/a-25:0); catalysed by 1-acyl-sn-glycerol-3-phosphate acyltransferase alpha (AGPAT1)
4. Water + PA(a-21:0/a-25:0) => DG(a-21:0/a-25:0/0:0) + Phosphate; catalysed by Phosphatidate phosphatase LPIN1 (LPIN1)
5. Heptadecanoyl-CoA + DG(a-21:0/a-25:0/0:0) => Coenzyme A + TG(a-21:0/a-25:0/17:0); catalysed by Diacylglycerol O-acyltransferase 1 (DGAT1)

Linked pathways:
Glycolysis via Dihydroxyacetone phosphate

References:
PMID 18238778, PMID 21873652, PMID 16214399, PMID 8944226, PMID 24549054, PMID 7772607, PMID 14702039, PMID 17974005